Histidine metabolism - Pseudomonas putida NBRC 14164
KEGG pathway ppun00340
Organism: Pseudomonas putida NBRC 14164 (Prokaryotes > Bacteria > other Gammaproteobacteria > Pseudomonas)
Projected from a reference pathway through KEGG orthologs, so not all of it need apply to this organism.
Class: Metabolism > Amino acid metabolism

Histidine biosynthesis, PRPP => histidine (module M00026, complete in this genome):
1) 5-Phospho-alpha-D-ribose 1-diphosphate <=> 1-(5-Phospho-D-ribosyl)-ATP. 1-(5-Phospho-D-ribosyl)-ATP + Diphosphate <=> ATP + 5-Phospho-alpha-D-ribose 1-diphosphate (R01071, EC 2.4.2.17). Catalysed by ATP phosphoribosyltransferase: hisG (PP4_43430); ATP phosphoribosyltransferase regulatory subunit: hisZ (PP4_49560).
2) 1-(5-Phospho-D-ribosyl)-ATP => Phosphoribosyl-AMP. 1-(5-Phospho-D-ribosyl)-ATP + H2O <=> Phosphoribosyl-AMP + Diphosphate (R04035, EC 3.6.1.31). Catalysed by phosphoribosyl-ATP pyrophosphohydrolase: hisE (PP4_50820).
3) Phosphoribosyl-AMP => 5-(5-Phospho-D-ribosylaminoformimino)-1-(5-phosphoribosyl)-imidazole-4-carboxamide. Phosphoribosyl-AMP + H2O <=> 5-(5-Phospho-D-ribosylaminoformimino)-1-(5-phosphoribosyl)-imidazole-4-carboxamide (R04037, EC 3.5.4.19). Catalysed by phosphoribosyl-AMP cyclohydrolase: hisI (PP4_50810).
4) 5-(5-Phospho-D-ribosylaminoformimino)-1-(5-phosphoribosyl)-imidazole-4-carboxamide <=> N-(5'-Phospho-D-1'-ribulosylformimino)-5-amino-1-(5''-phospho-D-ribosyl)-4-imidazolecarboxamide (R04640, EC 5.3.1.16). Catalysed by phosphoribosylformimino-5-aminoimidazole carboxamide ribotide isomerase: hisA (PP4_03180).
5) N-(5'-Phospho-D-1'-ribulosylformimino)-5-amino-1-(5''-phospho-D-ribosyl)-4-imidazolecarboxamide => D-erythro-1-(Imidazol-4-yl)glycerol 3-phosphate. N-(5'-Phospho-D-1'-ribulosylformimino)-5-amino-1-(5''-phospho-D-ribosyl)-4-imidazolecarboxamide + L-Glutamine <=> D-erythro-1-(Imidazol-4-yl)glycerol 3-phosphate + 1-(5'-Phosphoribosyl)-5-amino-4-imidazolecarboxamide + L-Glutamate (R04558, EC 4.3.2.10). Catalysed by imidazole glycerol-phosphate synthase subunit HisF: hisF (PP4_03190); imidazole glycerol-phosphate synthase subunit HisH: hisH (PP4_03160).
6) D-erythro-1-(Imidazol-4-yl)glycerol 3-phosphate => 3-(Imidazol-4-yl)-2-oxopropyl phosphate. D-erythro-1-(Imidazol-4-yl)glycerol 3-phosphate <=> 3-(Imidazol-4-yl)-2-oxopropyl phosphate + H2O (R03457, EC 4.2.1.19). Catalysed by imidazoleglycerol-phosphate dehydratase: hisB (PP4_03150).
7) 3-(Imidazol-4-yl)-2-oxopropyl phosphate <=> L-Histidinol phosphate. L-Histidinol phosphate + 2-Oxoglutarate <=> 3-(Imidazol-4-yl)-2-oxopropyl phosphate + L-Glutamate (R03243, EC 2.6.1.9). Catalysed by histidinol-phosphate aminotransferase: hisC (PP4_43410).
8) L-Histidinol phosphate => L-Histidinol. L-Histidinol phosphate + H2O <=> L-Histidinol + Orthophosphate (R03013, EC 3.1.3.15). Catalysed by histidinol-phosphatase: PP4_25280.
9) L-Histidinol => L-Histidinal. L-Histidinol + NAD+ <=> L-Histidinal + NADH + H+ (R03012, EC 1.1.1.23). Catalysed by histidinol dehydrogenase: hisD (PP4_43420).
10) L-Histidinal => L-Histidine. L-Histidinal + H2O + NAD+ <=> L-Histidine + NADH + H+ (R01163, EC 1.1.1.23). Catalysed by histidinol dehydrogenase: hisD.

Histidine degradation, histidine => N-formiminoglutamate => glutamate (module M00045, complete in this genome):
1) L-Histidine => Urocanate. L-Histidine <=> Urocanate + Ammonia (R01168, EC 4.3.1.3). Catalysed by histidine ammonia-lyase: hutH (PP4_50990).
2) Urocanate => 4-Imidazolone-5-propanoate. 4-Imidazolone-5-propanoate <=> Urocanate + H2O (R02914, EC 4.2.1.49). Catalysed by urocanate hydratase: hutU (PP4_51000).
3) 4-Imidazolone-5-propanoate => N-Formimino-L-glutamate. 4-Imidazolone-5-propanoate + H2O <=> N-Formimino-L-glutamate (R02288, EC 3.5.2.7). Catalysed by imidazolonepropionase: hutI (PP4_50970).
4) N-Formimino-L-glutamate => N-Formyl-L-glutamate. N-Formimino-L-glutamate + H2O <=> N-Formyl-L-glutamate + Ammonia (R02286, EC 3.5.3.13). Catalysed by formimidoylglutamate deiminase: hutF (PP4_51030).
5) N-Formyl-L-glutamate => L-Glutamate. N-Formyl-L-glutamate + H2O <=> Formate + L-Glutamate (R00525, EC 3.5.1.68). Catalysed by N-formylglutamate deformylase: hutG (PP4_50960).

Further reactions:
Imidazole-4-acetaldehyde => Imidazole-4-acetate. Imidazole-4-acetaldehyde + NAD+ + H2O <=> Imidazole-4-acetate + NADH + H+ (R04065, EC 1.2.1.3). Catalysed by aldehyde dehydrogenase (NAD+): yfmT (PP4_20800), PP4_21020, PP4_48050.
N-Methylhistamine => Methylimidazole acetaldehyde. N-Methylhistamine + H2O + Oxygen <=> Methylimidazole acetaldehyde + Ammonia + Hydrogen peroxide (R04674, EC 1.4.3.4). Catalysed by monoamine oxidase: lao (PP4_19560), PP4_50490.

Modules complete in this genome:
Histidine biosynthesis, PRPP => histidine (M00026)
Histidine degradation, histidine => N-formiminoglutamate => glutamate (M00045)
